A KEGG organism pathway
Organism: Photobacterium profundum (Prokaryotes > Bacteria > other Gammaproteobacteria > Photobacterium) (part 2 of 9)
Projected from a reference pathway through KEGG orthologs, so not all of it need apply to this organism.

[Reaction sequence 7]
3) (S)-4-Amino-5-oxopentanoate <=> 5-Aminolevulinate. 5-Aminolevulinate <=> (S)-4-Amino-5-oxopentanoate (R02272, EC 5.4.3.8). Catalysed by glutamate-1-semialdehyde 2,1-aminomutase: HEML (PBPRA0529).
4) 5-Aminolevulinate <=> Porphobilinogen. 2 5-Aminolevulinate <=> Porphobilinogen + 2 H2O (R00036, EC 4.2.1.24). Catalysed by porphobilinogen synthase: HEMB (PBPRA0123).
5) Porphobilinogen <=> Hydroxymethylbilane. 4 Porphobilinogen + H2O <=> Hydroxymethylbilane + 4 Ammonia (R00084, EC 2.5.1.61). Catalysed by hydroxymethylbilane synthase: HEMC (PBPRA3527), S3879 (PBPRA3528).
6) Hydroxymethylbilane <=> Uroporphyrinogen III. Hydroxymethylbilane <=> Uroporphyrinogen III + H2O (R03165, EC 4.2.1.75). Catalysed by uroporphyrinogen-III synthase: T3360 (PBPRA3529).
7) Uroporphyrinogen III <=> Coproporphyrinogen III. Uroporphyrinogen III <=> Coproporphyrinogen III + 4 CO2 (R03197, EC 4.1.1.37). Catalysed by uroporphyrinogen decarboxylase: S3666 (PBPRA3428).
8) Coproporphyrinogen III <=> Protoporphyrinogen IX. Coproporphyrinogen III + Oxygen <=> Protoporphyrinogen IX + 2 CO2 + 2 H2O (R03220, EC 1.3.3.3). Catalysed by coproporphyrinogen III oxidase: SF2489 (PBPRA3572). Alternatively: Coproporphyrinogen III + 2 S-Adenosyl-L-methionine <=> Protoporphyrinogen IX + 2 CO2 + 2 L-Methionine + 2 5'-Deoxyadenosine (R06895, EC 1.3.98.3). Catalysed by oxygen-independent coproporphyrinogen III oxidase: Z5403 (PBPRA3497).
9) Protoporphyrinogen IX <=> Protoporphyrin. Protoporphyrinogen IX + 3 Quinone <=> Protoporphyrin + 3 Hydroquinone (R09489, EC 1.3.5.3). Catalysed by menaquinone-dependent protoporphyrinogen oxidase: STY3573 (PBPRA0067).
10) Protoporphyrin <=> Heme. Protoporphyrin + Fe2+ <=> Heme + 2 H+ (R00310, EC 4.98.1.1). Catalysed by protoporphyrin/coproporphyrin ferrochelatase: PBPRA1025.

[Reaction sequence 8]
1) 5-Phospho-alpha-D-ribose 1-diphosphate <=> 1-(5-Phospho-D-ribosyl)-ATP. 1-(5-Phospho-D-ribosyl)-ATP + Diphosphate <=> ATP + 5-Phospho-alpha-D-ribose 1-diphosphate (R01071, EC 2.4.2.17). Catalysed by ATP phosphoribosyltransferase: HISG (PBPRA1092).
2) 1-(5-Phospho-D-ribosyl)-ATP <=> Phosphoribosyl-AMP. 1-(5-Phospho-D-ribosyl)-ATP + H2O <=> Phosphoribosyl-AMP + Diphosphate (R04035, EC 3.6.1.31). Catalysed by phosphoribosyl-AMP cyclohydrolase / phosphoribosyl-ATP pyrophosphohydrolase: VV12913 (PBPRA1085).
3) Phosphoribosyl-AMP <=> 5-(5-Phospho-D-ribosylaminoformimino)-1-(5-phosphoribosyl)-imidazole-4-carboxamide. Phosphoribosyl-AMP + H2O <=> 5-(5-Phospho-D-ribosylaminoformimino)-1-(5-phosphoribosyl)-imidazole-4-carboxamide (R04037, EC 3.5.4.19). Catalysed by phosphoribosyl-AMP cyclohydrolase / phosphoribosyl-ATP pyrophosphohydrolase: VV12913.
4) 5-(5-Phospho-D-ribosylaminoformimino)-1-(5-phosphoribosyl)-imidazole-4-carboxamide <=> N-(5'-Phospho-D-1'-ribulosylformimino)-5-amino-1-(5''-phospho-D-ribosyl)-4-imidazolecarboxamide (R04640, EC 5.3.1.16). Catalysed by phosphoribosylformimino-5-aminoimidazole carboxamide ribotide isomerase: PBPRA1087.
5) N-(5'-Phospho-D-1'-ribulosylformimino)-5-amino-1-(5''-phospho-D-ribosyl)-4-imidazolecarboxamide <=> D-erythro-1-(Imidazol-4-yl)glycerol 3-phosphate. N-(5'-Phospho-D-1'-ribulosylformimino)-5-amino-1-(5''-phospho-D-ribosyl)-4-imidazolecarboxamide + L-Glutamine <=> D-erythro-1-(Imidazol-4-yl)glycerol 3-phosphate + 1-(5'-Phosphoribosyl)-5-amino-4-imidazolecarboxamide + L-Glutamate (R04558, EC 4.3.2.10). Catalysed by imidazole glycerol-phosphate synthase subunit HisF: S2208 (PBPRA1086); imidazole glycerol-phosphate synthase subunit HisH: SF2085 (PBPRA1088).
6) D-erythro-1-(Imidazol-4-yl)glycerol 3-phosphate <=> 3-(Imidazol-4-yl)-2-oxopropyl phosphate. D-erythro-1-(Imidazol-4-yl)glycerol 3-phosphate <=> 3-(Imidazol-4-yl)-2-oxopropyl phosphate + H2O (R03457, EC 4.2.1.19). Catalysed by imidazoleglycerol-phosphate dehydratase / histidinol-phosphatase: PBPRA1089.
7) 3-(Imidazol-4-yl)-2-oxopropyl phosphate <=> L-Histidinol phosphate. L-Histidinol phosphate + 2-Oxoglutarate <=> 3-(Imidazol-4-yl)-2-oxopropyl phosphate + L-Glutamate (R03243, EC 2.6.1.9). Catalysed by histidinol-phosphate aminotransferase: PBPRA1090, HISC (PBPRB1129).
8) L-Histidinol phosphate <=> L-Histidinol. L-Histidinol phosphate + H2O <=> L-Histidinol + Orthophosphate (R03013, EC 3.1.3.15). Catalysed by imidazoleglycerol-phosphate dehydratase / histidinol-phosphatase: PBPRA1089; histidinol-phosphatase: YPO1315 (PBPRB0401).
9) L-Histidinol <=> L-Histidinal. L-Histidinol + NAD+ <=> L-Histidinal + NADH + H+ (R03012, EC 1.1.1.23). Catalysed by histidinol dehydrogenase: VV1351 (PBPRA1091).
10) L-Histidinal <=> L-Histidine. L-Histidinal + H2O + NAD+ <=> L-Histidine + NADH + H+ (R01163, EC 1.1.1.23). Catalysed by histidinol dehydrogenase: VV1351.

[Reaction sequence 9]
1) UDP-N-acetyl-alpha-D-glucosamine <=> UDP-3-O-(3-hydroxytetradecanoyl)-N-acetylglucosamine. (3R)-3-Hydroxytetradecanoyl-[acyl-carrier protein] + UDP-N-acetyl-alpha-D-glucosamine <=> Acyl-carrier protein + UDP-3-O-(3-hydroxytetradecanoyl)-N-acetylglucosamine (R04567, EC 2.3.1.129). Catalysed by UDP-N-acetylglucosamine acyltransferase: LPXA (PBPRA2956).
2) UDP-3-O-(3-hydroxytetradecanoyl)-N-acetylglucosamine <=> UDP-3-O-(3-hydroxytetradecanoyl)-D-glucosamine. UDP-3-O-(3-hydroxytetradecanoyl)-N-acetylglucosamine + H2O <=> UDP-3-O-(3-hydroxytetradecanoyl)-D-glucosamine + Acetate (R04587, EC 3.5.1.108). Catalysed by UDP-3-O-[3-hydroxymyristoyl] N-acetylglucosamine deacetylase: LPXC (PBPRA3210).
3) UDP-3-O-(3-hydroxytetradecanoyl)-D-glucosamine <=> UDP-2,3-bis(3-hydroxytetradecanoyl)glucosamine. UDP-3-O-(3-hydroxytetradecanoyl)-D-glucosamine + (3R)-3-Hydroxytetradecanoyl-[acyl-carrier protein] <=> UDP-2,3-bis(3-hydroxytetradecanoyl)glucosamine + Acyl-carrier protein (R04550, EC 2.3.1.191). Catalysed by UDP-3-O-[3-hydroxymyristoyl] glucosamine N-acyltransferase: LPXD (PBPRA2958).
4) UDP-2,3-bis(3-hydroxytetradecanoyl)glucosamine <=> Lipid X. UDP-2,3-bis(3-hydroxytetradecanoyl)glucosamine + H2O <=> UMP + Lipid X (R04549, EC 3.6.1.54). Catalysed by UDP-2,3-diacylglucosamine hydrolase: SF0455 (PBPRA1096).
5) UDP-2,3-bis(3-hydroxytetradecanoyl)glucosamine + Lipid X <=> Lipid A disaccharide. UDP-2,3-bis(3-hydroxytetradecanoyl)glucosamine + Lipid X <=> UDP + Lipid A disaccharide (R04606, EC 2.4.1.182). Catalysed by lipid-A-disaccharide synthase: PBPRA2955.
6) Lipid A disaccharide <=> 2,3,2'3'-Tetrakis(3-hydroxytetradecanoyl)-D-glucosaminyl-1,6-beta-D-glucosamine 1,4'-bisphosphate. ATP + Lipid A disaccharide <=> ADP + 2,3,2'3'-Tetrakis(3-hydroxytetradecanoyl)-D-glucosaminyl-1,6-beta-D-glucosamine 1,4'-bisphosphate (R04657, EC 2.7.1.130). Catalysed by tetraacyldisaccharide 4'-kinase: YCAH (PBPRA2384).
7) 2,3,2'3'-Tetrakis(3-hydroxytetradecanoyl)-D-glucosaminyl-1,6-beta-D-glucosamine 1,4'-bisphosphate <=> 3-Deoxy-D-manno-octulosonyl-lipid IV(A). 2,3,2'3'-Tetrakis(3-hydroxytetradecanoyl)-D-glucosaminyl-1,6-beta-D-glucosamine 1,4'-bisphosphate + CMP-3-deoxy-D-manno-octulosonate <=> 3-Deoxy-D-manno-octulosonyl-lipid IV(A) + CMP (R04658, EC 2.4.99.12). Catalysed by 3-deoxy-D-manno-octulosonic-acid transferase: PP4928 (PBPRA0211).
8) 3-Deoxy-D-manno-octulosonyl-lipid IV(A) <=> KDO2-lipid IVA. 3-Deoxy-D-manno-octulosonyl-lipid IV(A) + CMP-3-deoxy-D-manno-octulosonate <=> KDO2-lipid IVA + CMP (R05074, EC 2.4.99.13). Catalysed by 3-deoxy-D-manno-octulosonic-acid transferase: PP4928.
9) KDO2-lipid IVA <=> Lauroyl-KDO2-lipid IV(A). Dodecanoyl-[acyl-carrier protein] + KDO2-lipid IVA <=> Lauroyl-KDO2-lipid IV(A) + Acyl-carrier protein (R05146, EC 2.3.1.241). Catalysed by Kdo2-lipid IVA lauroyltransferase/acyltransferase: T0457 (PBPRA2027), HTRB (PBPRB1986).
10) Lauroyl-KDO2-lipid IV(A) <=> KDO2-lipid A. Tetradecanoyl-[acp] + Lauroyl-KDO2-lipid IV(A) <=> KDO2-lipid A + Acyl-carrier protein (R05075, EC 2.3.1.243). Catalysed by lauroyl-Kdo2-lipid IVA myristoyltransferase: ECS2565 (PBPRA0219).

[Reaction sequence 10]
1) L-Aspartate <=> 4-Phospho-L-aspartate. ATP + L-Aspartate <=> ADP + 4-Phospho-L-aspartate (R00480, EC 2.7.2.4). Catalysed by aspartate kinase: VP2547 (PBPRA3066), STY4416 (PBPRA3293), VP1719 (PBPRB1487); bifunctional aspartokinase / homoserine dehydrogenase 1: Y3718 (PBPRA0552); bifunctional aspartokinase / homoserine dehydrogenase 2: STM4101 (PBPRA0262).
2) 4-Phospho-L-aspartate <=> L-Aspartate 4-semialdehyde. L-Aspartate 4-semialdehyde + Orthophosphate + NADP+ <=> 4-Phospho-L-aspartate + NADPH + H+ (R02291, EC 1.2.1.11). Catalysed by aspartate-semialdehyde dehydrogenase: PSPTO217 (PBPRA2579), SO3070 (PBPRA2655).
3) L-Aspartate 4-semialdehyde <=> (2S,4S)-4-Hydroxy-2,3,4,5-tetrahydrodipicolinate. L-Aspartate 4-semialdehyde + Pyruvate <=> (2S,4S)-4-Hydroxy-2,3,4,5-tetrahydrodipicolinate + H2O (R10147, EC 4.3.3.7). Catalysed by 4-hydroxy-tetrahydrodipicolinate synthase: DAPA (PBPRA2898).
4) (2S,4S)-4-Hydroxy-2,3,4,5-tetrahydrodipicolinate <=> 2,3,4,5-Tetrahydrodipicolinate. 2,3,4,5-Tetrahydrodipicolinate + NAD+ + H2O <=> (2S,4S)-4-Hydroxy-2,3,4,5-tetrahydrodipicolinate + NADH + H+ (R04198, EC 1.17.1.8). Catalysed by 4-hydroxy-tetrahydrodipicolinate reductase: PBPRA0595. Alternatively: 2,3,4,5-Tetrahydrodipicolinate + NADP+ + H2O <=> (2S,4S)-4-Hydroxy-2,3,4,5-tetrahydrodipicolinate + NADPH + H+ (R04199, EC 1.17.1.8). Catalysed by 4-hydroxy-tetrahydrodipicolinate reductase: PBPRA0595.
5) 2,3,4,5-Tetrahydrodipicolinate <=> N-Succinyl-2-L-amino-6-oxoheptanedioate. Succinyl-CoA + 2,3,4,5-Tetrahydrodipicolinate + H2O <=> CoA + N-Succinyl-2-L-amino-6-oxoheptanedioate (R04365, EC 2.3.1.117). Catalysed by 2,3,4,5-tetrahydropyridine-2,6-dicarboxylate N-succinyltransferase: PA3666 (PBPRA3004).
6) N-Succinyl-2-L-amino-6-oxoheptanedioate <=> N-Succinyl-LL-2,6-diaminoheptanedioate. N-Succinyl-LL-2,6-diaminoheptanedioate + 2-Oxoglutarate <=> N-Succinyl-2-L-amino-6-oxoheptanedioate + L-Glutamate (R04475, EC 2.6.1.17). Catalysed by acetylornithine/N-succinyldiaminopimelate aminotransferase: PBPRA0289.
7) N-Succinyl-LL-2,6-diaminoheptanedioate <=> LL-2,6-Diaminoheptanedioate. N-Succinyl-LL-2,6-diaminoheptanedioate + H2O <=> Succinate + LL-2,6-Diaminoheptanedioate (R02734, EC 3.5.1.18). Catalysed by succinyl-diaminopimelate desuccinylase: T0376 (PBPRA0844), SPYM3_11 (PBPRA2746).
8) LL-2,6-Diaminoheptanedioate <=> meso-2,6-Diaminoheptanedioate (R02735, EC 5.1.1.7). Catalysed by diaminopimelate epimerase: DAPF (PBPRA3522).
9) meso-2,6-Diaminoheptanedioate <=> L-Lysine. meso-2,6-Diaminoheptanedioate <=> L-Lysine + CO2 (R00451, EC 4.1.1.20). Catalysed by diaminopimelate decarboxylase: PSPTO022 (PBPRA3523).

[Reaction sequence 11 (genes listed for only part of it)]
1) L-Aspartate <=> 4-Phospho-L-aspartate. Reaction R00480 (VP2547, STY4416, VP1719, Y3718, STM4101), as in step 1 of reaction sequence 10.
2) 4-Phospho-L-aspartate <=> L-Aspartate 4-semialdehyde. Reaction R02291 (PSPTO217, SO3070), as in step 2 of reaction sequence 10.
3) L-Aspartate 4-semialdehyde <=> L-Homoserine. L-Homoserine + NAD+ <=> L-Aspartate 4-semialdehyde + NADH + H+ (R01773, EC 1.1.1.3). Catalysed by bifunctional aspartokinase / homoserine dehydrogenase 1: Y3718; bifunctional aspartokinase / homoserine dehydrogenase 2: STM4101. Alternatively: L-Homoserine + NADP+ <=> L-Aspartate 4-semialdehyde + NADPH + H+ (R01775, EC 1.1.1.3). Catalysed by bifunctional aspartokinase / homoserine dehydrogenase 1: Y3718; bifunctional aspartokinase / homoserine dehydrogenase 2: STM4101.
4) L-Homoserine <=> O-Succinyl-L-homoserine. Succinyl-CoA + L-Homoserine <=> CoA + O-Succinyl-L-homoserine (R01777, EC 2.3.1.46). Catalysed by homoserine O-succinyltransferase/O-acetyltransferase: C4970 (PBPRA0369).
5) O-Succinyl-L-homoserine <=> L-Cystathionine. O-Succinyl-L-homoserine + L-Cysteine <=> L-Cystathionine + Succinate (R03260, EC 2.5.1.48). Catalysed by cystathionine gamma-synthase: Z5494 (PBPRA0261).
6) From the product of step 3: L-Homoserine <=> O-Phospho-L-homoserine. ATP + L-Homoserine <=> ADP + O-Phospho-L-homoserine (R01771, EC 2.7.1.39). Catalysed by homoserine kinase: SF0003 (PBPRA0553).
7) O-Phospho-L-homoserine <=> L-Cystathionine. Reaction R13363. No gene is listed for this step.
8) L-Cystathionine <=> L-Homocysteine. L-Cystathionine + H2O <=> L-Homocysteine + Ammonia + Pyruvate (R01286, EC 4.4.1.13). Catalysed by cysteine-S-conjugate beta-lyase: S3256 (PBPRB0454); cysteine-S-conjugate beta-lyase: BH3313 (PBPRA2148).
9) L-Homocysteine <=> L-Methionine. 5-Methyltetrahydrofolate + L-Homocysteine <=> Tetrahydrofolate + L-Methionine (R00946, EC 2.1.1.13). Catalysed by 5-methyltetrahydrofolate--homocysteine methyltransferase: METH (PBPRA3294). Alternatively: 5-Methyltetrahydropteroyltri-L-glutamate + L-Homocysteine <=> Tetrahydropteroyltri-L-glutamate + L-Methionine (R04405, EC 2.1.1.14). Catalysed by 5-methyltetrahydropteroyltriglutamate--homocysteine methyltransferase: METE (PBPRA1379).

[Reaction sequence 12]
1) Cob(II)yrinate a,c diamide <=> Adenosyl cobyrinate a,c diamide. 2 ATP + 2 Cob(II)yrinate a,c diamide + [Reduced NADPH---hemoprotein reductase] <=> 2 Triphosphate + 2 Adenosyl cobyrinate a,c diamide + [Oxidized NADPH---hemoprotein reductase] (R12184, EC 2.5.1.17). Catalysed by cob(I)alamin adenosyltransferase: SO1039 (PBPRA1180).
2) Adenosyl cobyrinate a,c diamide <=> Adenosyl cobyrinate hexaamide. Adenosyl cobyrinate a,c diamide + 4 L-Glutamine + 4 ATP + 4 H2O <=> Adenosyl cobyrinate hexaamide + 4 L-Glutamate + 4 Orthophosphate + 4 ADP (R05225, EC 6.3.5.10). Catalysed by adenosylcobyric acid synthase: RS02759 (PBPRB0991).
3) Adenosyl cobyrinate hexaamide <=> Adenosyl cobinamide. ATP + Adenosyl cobyrinate hexaamide + (R)-1-Aminopropan-2-ol <=> ADP + Orthophosphate + Adenosyl cobinamide (R07302, EC 6.3.1.10). Catalysed by adenosylcobinamide-phosphate synthase: VV0634 (PBPRA0537).
4) Adenosyl cobinamide <=> Adenosyl cobinamide phosphate. Adenosyl cobinamide + ATP <=> Adenosyl cobinamide phosphate + ADP (R05221, EC 2.7.1.156). Catalysed by adenosylcobinamide kinase / adenosylcobinamide-phosphate guanylyltransferase: COBU (PBPRB0995). Alternatively: Adenosyl cobinamide + GTP <=> Adenosyl cobinamide phosphate + GDP (R06558, EC 2.7.1.156). Catalysed by adenosylcobinamide kinase / adenosylcobinamide-phosphate guanylyltransferase: COBU.
  Alternative to steps 3-4: Adenosyl cobyrinate hexaamide <=> Adenosyl cobinamide phosphate. Adenosyl cobyrinate hexaamide + D-1-Aminopropan-2-ol O-phosphate + ATP <=> Adenosyl cobinamide phosphate + ADP + Orthophosphate (R06529, EC 6.3.1.10). Catalysed by adenosylcobinamide-phosphate synthase: VV0634.
5) Adenosyl cobinamide phosphate <=> Adenosine-GDP-cobinamide. Adenosyl cobinamide phosphate + GTP <=> Adenosine-GDP-cobinamide + Diphosphate (R05222, EC 2.7.7.62). Catalysed by adenosylcobinamide kinase / adenosylcobinamide-phosphate guanylyltransferase: COBU.
6) New starting compound: Dimethylbenzimidazole <=> N1-(5-Phospho-alpha-D-ribosyl)-5,6-dimethylbenzimidazole. Nicotinate D-ribonucleotide + Dimethylbenzimidazole <=> Nicotinate + N1-(5-Phospho-alpha-D-ribosyl)-5,6-dimethylbenzimidazole + H+ (R04148, EC 2.4.2.21). Catalysed by nicotinate-nucleotide--dimethylbenzimidazole phosphoribosyltransferase: VV1474 (PBPRA1182).
7) N1-(5-Phospho-alpha-D-ribosyl)-5,6-dimethylbenzimidazole <=> alpha-Ribazole. N1-(5-Phospho-alpha-D-ribosyl)-5,6-dimethylbenzimidazole + H2O <=> alpha-Ribazole + Orthophosphate (R04594, EC 3.1.3.73). Catalysed by alpha-ribazole phosphatase: XAC3185 (PBPRB0994).
8) Adenosine-GDP-cobinamide + alpha-Ribazole <=> Cobamide coenzyme. Cobamide coenzyme + GMP <=> Adenosine-GDP-cobinamide + alpha-Ribazole (R05223, EC 2.7.8.26). Catalysed by adenosylcobinamide-GDP ribazoletransferase: VV1475 (PBPRA1181).

[Reaction sequence 13]
1) GTP <=> 2,5-Diamino-6-(5-phospho-D-ribosylamino)pyrimidin-4(3H)-one. GTP + 4 H2O <=> Formate + 2,5-Diamino-6-(5-phospho-D-ribosylamino)pyrimidin-4(3H)-one + 2 Orthophosphate (R00425, EC 3.5.4.25). Catalysed by GTP cyclohydrolase II: SCO2687 (PBPRA1519), PLU2474 (PBPRA1520), VPA0006 (PBPRB1461); 3,4-dihydroxy 2-butanone 4-phosphate synthase / GTP cyclohydrolase II: SO3467 (PBPRA0799).
2) 2,5-Diamino-6-(5-phospho-D-ribosylamino)pyrimidin-4(3H)-one <=> 5-Amino-6-(5'-phosphoribosylamino)uracil. 2,5-Diamino-6-(5-phospho-D-ribosylamino)pyrimidin-4(3H)-one + H2O <=> 5-Amino-6-(5'-phosphoribosylamino)uracil + Ammonia (R03459, EC 3.5.4.26). Catalysed by diaminohydroxyphosphoribosylaminopyrimidine deaminase / 5-amino-6-(5-phosphoribosylamino)uracil reductase: STY0455 (PBPRA0797).
3) 5-Amino-6-(5'-phosphoribosylamino)uracil <=> 5-Amino-6-(5'-phospho-D-ribitylamino)uracil. 5-Amino-6-(5'-phospho-D-ribitylamino)uracil + NADP+ <=> 5-Amino-6-(5'-phosphoribosylamino)uracil + NADPH + H+ (R03458, EC 1.1.1.193). Catalysed by diaminohydroxyphosphoribosylaminopyrimidine deaminase / 5-amino-6-(5-phosphoribosylamino)uracil reductase: STY0455.
4) 5-Amino-6-(5'-phospho-D-ribitylamino)uracil <=> 5-Amino-6-(1-D-ribitylamino)uracil. 5-Amino-6-(5'-phospho-D-ribitylamino)uracil + H2O <=> 5-Amino-6-(1-D-ribitylamino)uracil + Orthophosphate (R07280, EC 3.1.3.104). Catalysed by FMN hydrolase / 5-amino-6-(5-phospho-D-ribitylamino)uracil phosphatase: STM3950 (PBPRA3519).
5) New starting compound: D-Ribulose 5-phosphate <=> L-3,4-Dihydroxybutan-2-one 4-phosphate. D-Ribulose 5-phosphate <=> L-3,4-Dihydroxybutan-2-one 4-phosphate + Formate (R07281, EC 4.1.99.12). Catalysed by 3,4-dihydroxy 2-butanone 4-phosphate synthase: PBPRB0898; 3,4-dihydroxy 2-butanone 4-phosphate synthase / GTP cyclohydrolase II: SO3467.
6) 5-Amino-6-(1-D-ribitylamino)uracil + L-3,4-Dihydroxybutan-2-one 4-phosphate <=> 6,7-Dimethyl-8-(D-ribityl)lumazine. 5-Amino-6-(1-D-ribitylamino)uracil + L-3,4-Dihydroxybutan-2-one 4-phosphate <=> 6,7-Dimethyl-8-(D-ribityl)lumazine + 2 H2O + Orthophosphate (R04457, EC 2.5.1.78). Catalysed by 6,7-dimethyl-8-ribityllumazine synthase: SO3466 (PBPRA0800).
7) 6,7-Dimethyl-8-(D-ribityl)lumazine <=> Riboflavin. 2 6,7-Dimethyl-8-(D-ribityl)lumazine <=> Riboflavin + 5-Amino-6-(1-D-ribitylamino)uracil (R00066, EC 2.5.1.9). Catalysed by riboflavin synthase: PSPTO069 (PBPRA0798), RIBE (PBPRA2176).
8) Riboflavin <=> FMN. ATP + Riboflavin <=> ADP + FMN (R00549, EC 2.7.1.26). Catalysed by riboflavin kinase / FMN adenylyltransferase: SO3533 (PBPRA0590).
9) FMN <=> FAD. ATP + FMN <=> Diphosphate + FAD (R00161, EC 2.7.7.2). Catalysed by riboflavin kinase / FMN adenylyltransferase: SO3533.

[Reaction sequence 14]
1) Chorismate <=> Isochorismate (R01717, EC 5.4.4.2). Catalysed by isochorismate synthase: STY0639 (PBPRB1824); menaquinone-specific isochorismate synthase: PLU3074 (PBPRA2625).
2) Isochorismate <=> 2-Succinyl-5-enolpyruvyl-6-hydroxy-3-cyclohexene-1-carboxylate. Isochorismate + 2-Oxoglutarate <=> 2-Succinyl-5-enolpyruvyl-6-hydroxy-3-cyclohexene-1-carboxylate + CO2 (R08165, EC 2.2.1.9). Catalysed by 2-succinyl-5-enolpyruvyl-6-hydroxy-3-cyclohexene-1-carboxylate synthase: C2808 (PBPRA2624).
3) 2-Succinyl-5-enolpyruvyl-6-hydroxy-3-cyclohexene-1-carboxylate <=> (1R,6R)-6-Hydroxy-2-succinylcyclohexa-2,4-diene-1-carboxylate. 2-Succinyl-5-enolpyruvyl-6-hydroxy-3-cyclohexene-1-carboxylate <=> (1R,6R)-6-Hydroxy-2-succinylcyclohexa-2,4-diene-1-carboxylate + Pyruvate (R08166, EC 4.2.99.20). Catalysed by 2-succinyl-6-hydroxy-2,4-cyclohexadiene-1-carboxylate synthase: STM2308 (PBPRA2623).
4) (1R,6R)-6-Hydroxy-2-succinylcyclohexa-2,4-diene-1-carboxylate <=> 2-Succinylbenzoate. 2-Succinylbenzoate + H2O <=> (1R,6R)-6-Hydroxy-2-succinylcyclohexa-2,4-diene-1-carboxylate (R04031, EC 4.2.1.113). Catalysed by o-succinylbenzoate synthase: MENC (PBPRA2622).
5) 2-Succinylbenzoate <=> 2-Succinylbenzoyl-CoA. ATP + 2-Succinylbenzoate + CoA <=> AMP + Diphosphate + 2-Succinylbenzoyl-CoA (R04030, EC 6.2.1.26). Catalysed by o-succinylbenzoate---CoA ligase: PLU3069 (PBPRA2621).
6) 2-Succinylbenzoyl-CoA <=> 1,4-Dihydroxy-2-naphthoyl-CoA. 2-Succinylbenzoyl-CoA <=> 1,4-Dihydroxy-2-naphthoyl-CoA + H2O (R07263, EC 4.1.3.36). Catalysed by naphthoate synthase: PMM0608 (PBPRB1048), LL0729 (PBPRB1049).
7) 1,4-Dihydroxy-2-naphthoyl-CoA <=> 1,4-Dihydroxy-2-naphthoate. 1,4-Dihydroxy-2-naphthoyl-CoA + H2O <=> 1,4-Dihydroxy-2-naphthoate + CoA (R07262, EC 3.1.2.28). Catalysed by 1,4-dihydroxy-2-naphthoyl-CoA hydrolase: YPO2406 (PBPRB0662).
8) 1,4-Dihydroxy-2-naphthoate + all-trans-Polyprenyl diphosphate <=> Demethylmenaquinol. all-trans-Polyprenyl diphosphate + 1,4-Dihydroxy-2-naphthoate <=> Demethylmenaquinol + Diphosphate + CO2 (R10757, EC 2.5.1.74). Catalysed by 1,4-dihydroxy-2-naphthoate polyprenyltransferase: S3739 (PBPRA0252).
9) Demethylmenaquinol <=> Menaquinol. Demethylmenaquinol + S-Adenosyl-L-methionine <=> Menaquinol + S-Adenosyl-L-homocysteine (R09736, EC 2.1.1.163). Catalysed by demethylmenaquinone methyltransferase / 2-methoxy-6-polyprenyl-1,4-benzoquinol methylase: UBIE (PBPRA0116).

[Reaction sequence 15]
1) Chorismate <=> 4-Hydroxybenzoate. 4-Hydroxybenzoate + Pyruvate <=> Chorismate (R01302, EC 4.1.3.40). Catalysed by chorismate lyase: UBIC (PBPRA0162).
2) 4-Hydroxybenzoate + all-trans-Polyprenyl diphosphate <=> 4-Hydroxy-3-polyprenylbenzoate. all-trans-Polyprenyl diphosphate + 4-Hydroxybenzoate <=> 4-Hydroxy-3-polyprenylbenzoate + Diphosphate (R05000, EC 2.5.1.39). Catalysed by 4-hydroxybenzoate polyprenyltransferase: PLU4377 (PBPRA0163).
3) 4-Hydroxy-3-polyprenylbenzoate <=> 2-Polyprenylphenol. 2-Polyprenylphenol + CO2 <=> 4-Hydroxy-3-polyprenylbenzoate (R04985, EC 4.1.1.98). Catalysed by 4-hydroxy-3-polyprenylbenzoate decarboxylase: VV3179 (PBPRA3538); flavin prenyltransferase: CV3337 (PBPRA0386).
4) 2-Polyprenylphenol <=> 2-Polyprenyl-6-hydroxyphenol. 2-Polyprenylphenol + NADPH + H+ + Oxygen <=> 2-Polyprenyl-6-hydroxyphenol + NADP+ + H2O (R08768, EC 1.14.13.240). Catalysed by 2-polyprenylphenol 6-hydroxylase: STM3056 (PBPRA3117).
5) 2-Polyprenyl-6-hydroxyphenol <=> 2-Polyprenyl-6-methoxyphenol. 2-Polyprenyl-6-hydroxyphenol + S-Adenosyl-L-methionine <=> 2-Polyprenyl-6-methoxyphenol + S-Adenosyl-L-homocysteine (R08769, EC 2.1.1.222). Catalysed by 2-polyprenyl-6-hydroxyphenyl methylase / 3-demethylubiquinone-9 3-methyltransferase: PBPRA2457.
6) 2-Polyprenyl-6-methoxyphenol <=> 2-Methoxy-6-all-trans-polyprenyl-1,4-benzoquinol. 2-Polyprenyl-6-methoxyphenol + Oxygen <=> 2-Methoxy-6-all-trans-polyprenyl-1,4-benzoquinol + H2O (R12658, EC 1.14.13.-). Catalysed by 2-octaprenyl-6-methoxyphenol hydroxylase: Z4244 (PBPRA3118).
7) 2-Methoxy-6-all-trans-polyprenyl-1,4-benzoquinol <=> 5-Methoxy-2-methyl-3-(all-trans-polyprenyl)benzene-1,4-diol. S-Adenosyl-L-methionine + 2-Methoxy-6-all-trans-polyprenyl-1,4-benzoquinol <=> S-Adenosyl-L-homocysteine + 5-Methoxy-2-methyl-3-(all-trans-polyprenyl)benzene-1,4-diol (R09737, EC 2.1.1.201). Catalysed by demethylmenaquinone methyltransferase / 2-methoxy-6-polyprenyl-1,4-benzoquinol methylase: UBIE.
8) 5-Methoxy-2-methyl-3-(all-trans-polyprenyl)benzene-1,4-diol <=> 3-Demethylubiquinol. 5-Methoxy-2-methyl-3-(all-trans-polyprenyl)benzene-1,4-diol + Reduced acceptor + Oxygen <=> 3-Demethylubiquinol + Acceptor + H2O (R12067, EC 1.14.99.60). Catalysed by 3-demethoxyubiquinol 3-hydroxylase: STY0717 (PBPRA2876).
9) 3-Demethylubiquinol <=> Ubiquinol. S-Adenosyl-L-methionine + 3-Demethylubiquinol <=> S-Adenosyl-L-homocysteine + Ubiquinol (R12657, EC 2.1.1.64). Catalysed by 2-polyprenyl-6-hydroxyphenyl methylase / 3-demethylubiquinone-9 3-methyltransferase: PBPRA2457.

[Reaction sequence 16]
1) D-Glyceraldehyde 3-phosphate + Pyruvate <=> 1-Deoxy-D-xylulose 5-phosphate. Pyruvate + D-Glyceraldehyde 3-phosphate <=> 1-Deoxy-D-xylulose 5-phosphate + CO2 (R05636, EC 2.2.1.7). Catalysed by 1-deoxy-D-xylulose-5-phosphate synthase: PBPRA0805.
2) 1-Deoxy-D-xylulose 5-phosphate <=> 2-C-Methyl-D-erythritol 4-phosphate. 2-C-Methyl-D-erythritol 4-phosphate + NADP+ <=> 1-Deoxy-D-xylulose 5-phosphate + NADPH + H+ (R05688, EC 1.1.1.267). Catalysed by 1-deoxy-D-xylulose-5-phosphate reductoisomerase: PBPRA2962.
3) 2-C-Methyl-D-erythritol 4-phosphate <=> 4-(Cytidine 5'-diphospho)-2-C-methyl-D-erythritol. 2-C-Methyl-D-erythritol 4-phosphate + CTP <=> 4-(Cytidine 5'-diphospho)-2-C-methyl-D-erythritol + Diphosphate (R05633, EC 2.7.7.60). Catalysed by 2-C-methyl-D-erythritol 4-phosphate cytidylyltransferase: YGBP (PBPRA3077).
4) 4-(Cytidine 5'-diphospho)-2-C-methyl-D-erythritol <=> 2-Phospho-4-(cytidine 5'-diphospho)-2-C-methyl-D-erythritol. 4-(Cytidine 5'-diphospho)-2-C-methyl-D-erythritol + ATP <=> 2-Phospho-4-(cytidine 5'-diphospho)-2-C-methyl-D-erythritol + ADP (R05634, EC 2.7.1.148). Catalysed by 4-diphosphocytidyl-2-C-methyl-D-erythritol kinase: S1295 (PBPRA2848).
5) 2-Phospho-4-(cytidine 5'-diphospho)-2-C-methyl-D-erythritol <=> 2-C-Methyl-D-erythritol 2,4-cyclodiphosphate. 2-Phospho-4-(cytidine 5'-diphospho)-2-C-methyl-D-erythritol <=> 2-C-Methyl-D-erythritol 2,4-cyclodiphosphate + CMP (R05637, EC 4.6.1.12). Catalysed by 2-C-methyl-D-erythritol 2,4-cyclodiphosphate synthase: SO3437 (PBPRA3076).
6) 2-C-Methyl-D-erythritol 2,4-cyclodiphosphate <=> 1-Hydroxy-2-methyl-2-butenyl 4-diphosphate. 2-C-Methyl-D-erythritol 2,4-cyclodiphosphate + 2 Reduced ferredoxin <=> 1-Hydroxy-2-methyl-2-butenyl 4-diphosphate + H2O + 2 Oxidized ferredoxin (R08689, EC 1.17.7.1). Catalysed by (E)-4-hydroxy-3-methylbut-2-enyl-diphosphate synthase: SF2561 (PBPRA0763). Alternatively: 1-Hydroxy-2-methyl-2-butenyl 4-diphosphate + H2O + Oxidized flavodoxin <=> 2-C-Methyl-D-erythritol 2,4-cyclodiphosphate + Reduced flavodoxin (R10859, EC 1.17.7.3). Catalysed by (E)-4-hydroxy-3-methylbut-2-enyl-diphosphate synthase: SF2561.
7) 1-Hydroxy-2-methyl-2-butenyl 4-diphosphate <=> Isopentenyl diphosphate. 1-Hydroxy-2-methyl-2-butenyl 4-diphosphate + 2 Reduced ferredoxin + 2 H+ <=> Isopentenyl diphosphate + 2 Oxidized ferredoxin + H2O (R05884, EC 1.17.7.4). Catalysed by 4-hydroxy-3-methylbut-2-en-1-yl diphosphate reductase: S0028 (PBPRA0594).
8) Isopentenyl diphosphate <=> Dimethylallyl diphosphate (R01123, EC 5.3.3.2). Catalysed by isopentenyl-diphosphate Delta-isomerase: MVAD (PBPRA0469).

[Reaction sequence 17]
1) ADP <=> dADP. dADP + Thioredoxin disulfide + H2O <=> Thioredoxin + ADP (R02017, EC 1.17.4.1). Catalysed by ribonucleoside-diphosphate reductase alpha chain: PA5497 (PBPRA2142), SF2316 (PBPRA2459); ribonucleoside-diphosphate reductase beta chain: NRDB (PBPRA2460).
2) dADP <=> dATP. ATP + dADP <=> ADP + dATP (R01137, EC 2.7.4.6). Catalysed by nucleoside-diphosphate kinase: PLU1372 (PBPRA0759).
3) New starting compound: GDP <=> dGDP. dGDP + Thioredoxin disulfide + H2O <=> GDP + Thioredoxin (R02019, EC 1.17.4.1). Catalysed by ribonucleoside-diphosphate reductase alpha chain: PA5497, SF2316; ribonucleoside-diphosphate reductase beta chain: NRDB.
4) dGDP <=> dGTP. ATP + dGDP <=> ADP + dGTP (R01857, EC 2.7.4.6). Catalysed by nucleoside-diphosphate kinase: PLU1372.
5) New starting compound: CDP <=> dCDP. dCDP + Thioredoxin disulfide + H2O <=> Thioredoxin + CDP (R02024, EC 1.17.4.1). Catalysed by ribonucleoside-diphosphate reductase alpha chain: PA5497, SF2316; ribonucleoside-diphosphate reductase beta chain: NRDB.
6) dCDP <=> dCTP. ATP + dCDP <=> ADP + dCTP (R02326, EC 2.7.4.6). Catalysed by nucleoside-diphosphate kinase: PLU1372.
7) New starting compound: UDP <=> dUDP. dUDP + Thioredoxin disulfide + H2O <=> Thioredoxin + UDP (R02018, EC 1.17.4.1). Catalysed by ribonucleoside-diphosphate reductase alpha chain: PA5497, SF2316; ribonucleoside-diphosphate reductase beta chain: NRDB.
8) dUDP <=> dUTP. ATP + dUDP <=> ADP + dUTP (R02331, EC 2.7.4.6). Catalysed by nucleoside-diphosphate kinase: PLU1372.

[Reaction sequence 18]
1) Oxaloacetate <=> Phosphoenolpyruvate. ATP + Oxaloacetate <=> ADP + Phosphoenolpyruvate + CO2 (R00341, EC 4.1.1.49). Catalysed by phosphoenolpyruvate carboxykinase (ATP): S4341 (PBPRA3485).
2) Phosphoenolpyruvate <=> 2-Phospho-D-glycerate. 2-Phospho-D-glycerate <=> Phosphoenolpyruvate + H2O (R00658, EC 4.2.1.11). Catalysed by enolase 1/2/3: ENO (PBPRA3079).
3) 2-Phospho-D-glycerate <=> 3-Phospho-D-glycerate (R01518, EC 5.4.2.12). Catalysed by 2,3-bisphosphoglycerate-independent phosphoglycerate mutase: YIBO (PBPRA0224).
4) 3-Phospho-D-glycerate <=> 3-Phospho-D-glyceroyl phosphate. ATP + 3-Phospho-D-glycerate <=> ADP + 3-Phospho-D-glyceroyl phosphate (R01512, EC 2.7.2.3). Catalysed by phosphoglycerate kinase: PGK (PBPRA3131).
5) 3-Phospho-D-glyceroyl phosphate <=> D-Glyceraldehyde 3-phosphate. D-Glyceraldehyde 3-phosphate + Orthophosphate + NAD+ <=> 3-Phospho-D-glyceroyl phosphate + NADH + H+ (R01061, EC 1.2.1.12). Catalysed by glyceraldehyde 3-phosphate dehydrogenase (phosphorylating): PSPTO210 (PBPRA1724), Y2165 (PBPRA2602).
6) D-Glyceraldehyde 3-phosphate <=> Glycerone phosphate (R01015, EC 5.3.1.1). Catalysed by triosephosphate isomerase (TIM): PBPRA0235.
7) Glycerone phosphate + D-Glyceraldehyde 3-phosphate <=> D-Fructose 1,6-bisphosphate. D-Fructose 1,6-bisphosphate <=> Glycerone phosphate + D-Glyceraldehyde 3-phosphate (R01068, EC 4.1.2.13). Catalysed by fructose-bisphosphate aldolase, class II: PLU0957 (PBPRA3130), BA2516 (PBPRB0466).
8) D-Fructose 1,6-bisphosphate <=> D-Fructose 6-phosphate. D-Fructose 1,6-bisphosphate + H2O <=> D-Fructose 6-phosphate + Orthophosphate (R00762, EC 3.1.3.11). Catalysed by fructose-1,6-bisphosphatase II: STM4085 (PBPRA0240); fructose-1,6-bisphosphatase I: T4469 (PBPRA0384).

Name of this pathway: Metabolic pathways - Photobacterium profundum
KEGG pathway ppr01100
